873533.3 (emmamglass/ProbioticsAndWomensHealth): Glyoxylate and dicarboxylate metabolism
Organism: Hoylesella oralis ATCC 33269
4 reactions and 10 genes.
The model file names no subsystems; reactions are grouped by the subsystem or pathway that their identifiers have in BiGG, VMH, KEGG or MetaCyc, so a group may be only a fragment of its pathway.
Identifiers like pdn:HMPREF9137_1930 are KEGG genes, often of other species, which seem to stand in for this genome's matching genes.

1. Phosphoglycolate Phosphatase, Glyoxysomal, EC 3.1.3.18
   2-Phosphoglycolate + H2O => Glycolate + Phosphate  (cytosol)
   Genes: pdn:HMPREF9137_1930 or peo:AS203_02865 or poc:NCTC13071_00428

2. Glycolate dehydrogenase (NAD), EC 1.1.1.26, 1.1.1.29, 1.1.99.14
   NAD + Glycolate <=> Glyoxalate + NADH + H+  (cytosol)
   Genes: poc:NCTC13071_01719

3. Formyltetrahydrofolate Hydrolase, EC 3.5.1.10
   H2O + 10-Formyltetrahydrofolate <=> Formate + H+ + Tetrahydrofolate  (cytosol)
   Genes: pdt:Prede_0590

4. Aminomethyltransferase, EC 1.4.4.2, 1.8.1.4, 2.1.2.10
   NAD + Glycine + Tetrahydrofolate <=> NADH + CO2 + NH3 + 5-10-Methylenetetrahydrofolate  (cytosol)
   Genes: peo:AS203_07175 or peo:AS203_07195 or pfus:ADJ77_08405 or peo:AS203_07185 or peo:AS203_07190